Extracellular exchange in an organism or community that the file does not name
Subsystem of iRBC283 (SysBioengLab/IIQ3823-Optimization-of-Metabolic-Networks), a genome-scale metabolic model of an organism or community that the file does not name. It holds 76 reactions.

Boundary reactions, extracellular space, leaves the system: 3',5'-Cyclic GMP; 3-Methoxytyramine; 4-Pyridoxate; Acetate; L-Alanine; L-Ascorbate; Bilirubin monoglucuronide; CAMP C10H11N5O6P; Carbon monoxide; Oxidized glutathione; L-Homocysteine; Hypoxanthine; Inosine; D-Lactate; L-Lactate; Leukotriene B4(1-); Metanephrine; Nicotinamide; L-Normetanephrine; Putrescine; Pyruvate; Spermidine; Spermine C10H30N4; Thiamin monophosphate; Urea CH4N2O; Uridine.

Boundary reactions, extracellular space, enters the system: 5-Amino-4-oxopentanoate; N-Acetylneuraminate; Adrenaline; L-Arginine; Choline C5H14NO; L-Cysteine; Dehydroascorbate; Dopamine; Ethanolamine; D-Galactose; D-Glucosamine; D-Glucose; 5 L Glutamyl L alanine C8H13N2O5; Glycine; Glycerol; Hexadecanoate (n-C16:0); Leukotriene A4 cytosol; Linoleic acid (all cis C18:2) n-6; D-Mannose; L-Methionine; Nicotinate; Norepinephrine; Octadecenoate (n-C18:1); Orotate C5H3N2O4; Phosphate; Pyridoxamine; Thiamin.

Boundary reactions, extracellular space, both ways: Acetaldehyde; Adenine; Adenosine; Calcium; Chloride; CO2; Fe2+; D-Fructose; Fumarate; L-Glutamine; H+; H2O; Hydrogen peroxide; Bicarbonate; Potassium; L-Malate; Sodium; Ammonium; O2; L-Phenylalanine; Pyridoxal; Pyridoxine; Riboflavin C17H20N4O6.